Phenylalanine metabolism in Lactobacillus salivarius CECT 5713
Subsystem of AGORA2 Lactobacillus salivarius CECT 5713, a genome-scale metabolic model of Lactobacillus salivarius CECT 5713, version 2.01. It holds 10 reactions and 5 genes.
Reactions are grouped by the subsystem they have in other AGORA2 strains.

- D-Erythrose 4-phosphate + H2O + Phosphoenolpyruvate => 2-Dehydro-3-deoxy-D-arabino-heptonate 7-phosphate + phosphate in the cytoplasm. 3-deoxy-D-arabino-heptulosonate 7-phosphate synthetase (EC 4.1.2.15), no gene assigned.
- 2-Dehydro-3-deoxy-D-arabino-heptonate 7-phosphate => 3-Dehydroquinate + phosphate in the cytoplasm. 3-dehydroquinate synthase (EC 4.2.3.4), no gene assigned.
- 3-Dehydroquinate => 3-Dehydroshikimate + H2O in the cytoplasm. 3-dehydroquinate dehydratase, irreversible (EC 4.2.1.10), encoded by HN6_RS10090.
- 3-Dehydroshikimate + H+ + NADPH <=> NADP+ + Shikimate in the cytoplasm. shikimate dehydrogenase (EC 1.1.1.25), encoded by HN6_RS10085 or WP_014573594.1.
- ATP + Shikimate => ADP + H+ + Shikimate 5-phosphate in the cytoplasm. shikimate kinase (EC 2.7.1.71), no gene assigned.
- Phosphoenolpyruvate + Shikimate 5-phosphate <=> 5-O-(1-Carboxyvinyl)-3-phosphoshikimate + phosphate in the cytoplasm. 3-phosphoshikimate 1-carboxyvinyltransferase (EC 2.5.1.19), no gene assigned.
- 5-O-(1-Carboxyvinyl)-3-phosphoshikimate => chorismate + phosphate in the cytoplasm. chorismate synthase (EC 4.2.3.5), no gene assigned.
- 2 L-dopa + 2 2-Oxoglutarate <=> 2 3-(4-hydroxyphenyl)pyruvate + 2 L-glutamate + O2 in the cytoplasm. 3,4-Dihydroxy-L-phenylalanine:2-oxoglutarate aminotransferase, encoded by WP_014568053.1.
- 2-Oxoglutarate + L-phenylalanine <=> L-glutamate + keto-phenylpyruvate in the cytoplasm. Phenylalanine Transaminase (EC 2.6.1.1, 2.6.1.42, 2.6.1.5, 2.6.1.57, 2.6.1.58, 2.6.1.9), encoded by HN6_RS01665.
- L-Arogenate + Oxaloacetate <=> L-aspartate + Prephenate in the cytoplasm. L-arogenate:2-oxoglutarate aminotransferase (EC 2.6.1.57), encoded by HN6_RS01665.

Genes: WP_014568053.1, HN6_RS10090, HN6_RS01665, HN6_RS10085, WP_014573594.1